lipid IVA biosynthesis (P. putida) in an organism or community that the file does not name
Subsystem of bin1 (pavan-kumar-s/community_modelling), a genome-scale metabolic model of an organism or community that the file does not name. It holds 6 reactions and 6 genes.

reaction | equation | compartment | EC | gene rule | PMID
rxn06729_c0: (R)-3-Hydroxytetradecanoly-[acyl-carrier-protein]:UDP-N-acetyl-glucosamine 3-O-(3-hydroxytetradecanoyl)transferase | UDP-N-acetylglucosamine + HMA => UDP-3-O-(beta-hydroxymyristoyl)-N-acetylglucosamine + ACP | cytosol | 2.3.1.129 | NODE_5_361729_362514 | -
rxn03146_c0: UDP-3-O-[(3R)-3-hydroxymyristoyl]-N-acetylglucosamine amidohydrolase | H2O + UDP-3-O-(beta-hydroxymyristoyl)-N-acetylglucosamine <=> Acetate + UDP-3-O-(beta-hydroxymyristoyl)-D-glucosamine | cytosol | 3.5.1.108 | NODE_5_266352_267263 | -
rxn06723_c0: (3R)-3-hydroxymyristoyl-[acyl-carrier protein]:UDP-3-O-[(3R)-3-hydroxymyristoyl]-alpha-D-glucosamine N-acetyltransferase | UDP-3-O-(beta-hydroxymyristoyl)-D-glucosamine + HMA => H+ + UDP-2,3-bis(3-hydroxytetradecanoyl)glucosamine + ACP | cytosol | 2.3.1.191 | NODE_5_360143_361147 | -
rxn03130_c0: UDP-2,3-bis[(3R)-3-hydroxymyristoyl]-alpha-D-glucosamine 2,3-bis[(3R)-3-hydroxymyristoyl]-beta-D-glucosaminyl 1-phosphate phosphohydrolase | H2O + UDP-2,3-bis(3-hydroxytetradecanoyl)glucosamine => 2 H+ + UMP + Lipid X | cytosol | 3.6.1.54 | NODE_3_267147_266428 | -
rxn03159_c0: UDP-2,3-bis(3-hydroxytetradecanoyl)glucosamine:2,3-bis-(3-hydroxytetradecanoyl)-alpha-D-glucosaminyl-1-phosphate 2,3-bis(3-hydroxytetradecanoyl)-glucosaminyltransferase | UDP-2,3-bis(3-hydroxytetradecanoyl)glucosamine + Lipid X <=> UDP + Lipid A disaccharide | cytosol | 2.4.1.182 | NODE_5_362514_363611 | -
rxn03181_c0: ATP:2,3,2',3'-tetrakis(3-hydroxytetradecanoyl)-D-glucosaminyl-beta-D-1,6-glucosaminyl-alpha-phosphate 4-O'-phosphotransferase | ATP + Lipid A disaccharide => H+ + ADP + Lipid IV(A) | cytosol | 2.7.1.130 | NODE_12_202011_202904 | -

Genes: NODE_3_267147_266428, NODE_5_266352_267263, NODE_5_362514_363611, NODE_12_202011_202904, NODE_5_360143_361147, NODE_5_361729_362514